1359162.3 (emmamglass/PATHGENN): Drug metabolism - cytochrome P450
Organism: Anaplasma phagocytophilum str. Webster
6 reactions and 2 genes.
The model file names no subsystems; reactions are grouped by the subsystem or pathway that their identifiers have in BiGG, VMH, KEGG or MetaCyc, so a group may be only a fragment of its pathway.
Gene identifiers with a prefix, such as soh:D1869_14695, appear to be sequence matches in KEGG and can belong to other species.

1. 2-phenyl-1,3-propanediol monocarbamate:NAD+ oxidoreductase, EC 1.1.1.1
   2-Phenyl-1,3-propanediol monocarbamate + NAD <-> 3-Carbamoyl-2-phenylpropionaldehyde + NADH + H+  (cytosol)
   Genes: soh:D1869_14695

2. 4-hydroxy-5-phenyltetrahydro-1,3-oxazin-2-one:NAD+ oxidoreductase, EC 1.1.1.1
   4-Hydroxy-5-phenyltetrahydro-1,3-oxazin-2-one + NAD -> 5-Phenyl-1,3-oxazinane-2,4-dione + NADH + H+  (cytosol)
   Genes: soh:D1869_14695

3. alcophosphamide:NAD+ oxidoreductase, EC 1.1.1.1
   Aldophosphamide + NADH + H+ <-> Alcophosphamide + NAD  (cytosol)
   Genes: soh:D1869_14695

4. Demethylcitalopram:Oxygen Oxidoreductase(Deaminating)(Flavin-Containing), EC 1.4.3.4
   Demethylcitalopram + H2O + O2 -> Methanamine + Citalopram aldehyde + H2O2  (cytosol)
   Genes: halc:EY643_07630

5. Citalopram:oxygen oxidoreductase(deaminating)(flavin-containing), EC 1.4.3.4
   Citalopram + H2O + O2 <-> (CH3)2NH + H2O2 + Citalopram aldehyde  (cytosol)
   Genes: halc:EY643_07630

6. Didemethylcitalopram:Oxygen Oxidoreductase(Deaminating)(Flavin-Containing), EC 1.4.3.4
   Didemethylcitalopram + H2O + O2 -> NH3 + H2O2 + Citalopram aldehyde  (cytosol)
   Genes: halc:EY643_07630

Genes: soh:D1869_14695, halc:EY643_07630